Ascorbate and aldarate metabolism in halophilic archaeon DL31
Subsystem of Path2Models BMID000000141091, a genome-scale metabolic model of halophilic archaeon DL31. It holds 6 reactions and 7 genes.
The model assigns no subsystems; reactions are grouped by the KEGG pathway of their KEGG reaction, so a group may be only a fragment of its pathway. Arrows are two-way because the pipeline did not curate directions.

- H2O + NADP(+) + 2,5-dioxopentanoate <=> 2 H(+) + 2-oxoglutarate + NADPH in the intracellular. 2,5-dioxopentanoate:NADP+ 5-oxidoreductase (EC 1.2.1.-, 1.2.1.26, 1.2.1.3), encoded by Halar_1036.
- H2O + L-ascorbate-6-phosphate <=> H(+) + 3-dehydro-L-gulonate 6-phosphate in the intracellular. R07677 (EC 3.1.1.-), encoded by Halar_2662.
- pyruvate + 2-hydroxy-3-oxopropanoate <=> 2-dehydro-3-deoxy-D-glucarate(2-) in the intracellular. R03277 (EC 4.1.2.20), encoded by Halar_0772 or MetaCyc_GJDQ_55_MONOMER.
- pyruvate + 2-hydroxy-3-oxopropanoate <=> 5-dehydro-4-deoxy-D-glucarate(2-) in the intracellular. 5-Dehydro-4-deoxy-D-glucarate tartronate-semialdehyde-lyase (EC 4.1.2.20), encoded by Halar_0772 or MetaCyc_GJDQ_55_MONOMER.
- H2O + UDP-D-glucose(2-) + 2 NAD(+) <=> 3 H(+) + 2 NADH(2-) + UDP-alpha-D-glucuronate(3-) in the intracellular. UDP-glucose:NAD+ 6-oxidoreductase (EC 1.1.1.22), encoded by Halar_0568 or MetaCyc_GJDQ_3609_MONOMER or MetaCyc_GJDQ_1853_MONOMER.
- 3 H(+) + NADH(2-) + D-glucarate <=> D-glucurono-6,3-lactone + 2 H2O + NAD(+) in the intracellular. D-Glucuronolactone:NAD+ oxidoreductase (EC 1.2.1.3), encoded by Halar_1036.